Pathway: Pyruvate metabolism - Methylorubrum extorquens AM1
KEGG pathway mea00620
Organism: Methylorubrum extorquens AM1 (Prokaryotes > Bacteria > Alphaproteobacteria > Methylorubrum)
Genes are placed on KEGG's reference pathway by orthology. The organism may not use every step.
Class: Metabolism > Carbohydrate metabolism

[Pyruvate oxidation, pyruvate => acetyl-CoA (module M00307, complete in this genome)]
1. Pyruvate + Thiamin diphosphate => 2-(alpha-Hydroxyethyl)thiamine diphosphate. Pyruvate + Thiamin diphosphate <=> 2-(alpha-Hydroxyethyl)thiamine diphosphate + CO2 (R00014, EC 1.2.4.1). Catalysed by pyruvate dehydrogenase E1 component subunit alpha: pdhA (Mex_1p2986); pyruvate dehydrogenase E1 component subunit beta: pdhB (Mex_1p2987).
2. 2-(alpha-Hydroxyethyl)thiamine diphosphate + Enzyme N6-(lipoyl)lysine <=> [Dihydrolipoyllysine-residue acetyltransferase] S-acetyldihydrolipoyllysine + Thiamin diphosphate (R03270, EC 1.2.4.1). Catalysed by pyruvate dehydrogenase E1 component subunit alpha: pdhA; pyruvate dehydrogenase E1 component subunit beta: pdhB.
3. [Dihydrolipoyllysine-residue acetyltransferase] S-acetyldihydrolipoyllysine <=> Acetyl-CoA + Enzyme N6-(dihydrolipoyl)lysine. Acetyl-CoA + Enzyme N6-(dihydrolipoyl)lysine <=> CoA + [Dihydrolipoyllysine-residue acetyltransferase] S-acetyldihydrolipoyllysine (R02569, EC 2.3.1.12). Catalysed by pyruvate dehydrogenase E2 component (dihydrolipoyllysine-residue acetyltransferase): pdhC (Mex_1p2989).
Alternative to steps 1-3: Pyruvate => Acetyl-CoA. Pyruvate + CoA + NAD+ <=> Acetyl-CoA + CO2 + NADH + H+ (R00209, EC 1.2.1.104). Catalysed by pyruvate dehydrogenase E1 component subunit alpha: pdhA; pyruvate dehydrogenase E1 component subunit beta: pdhB; dihydrolipoyl dehydrogenase: lpd (Mex_1p1542), lpd (Mex_1p2990), Mex_1p4470; pyruvate dehydrogenase E2 component (dihydrolipoyllysine-residue acetyltransferase): pdhC.
4. Enzyme N6-(dihydrolipoyl)lysine <=> Enzyme N6-(lipoyl)lysine. Enzyme N6-(dihydrolipoyl)lysine + NAD+ <=> Enzyme N6-(lipoyl)lysine + NADH + H+ (R07618, EC 1.8.1.4). Catalysed by dihydrolipoyl dehydrogenase: lpd, Mex_1p4470.

[CAM (Crassulacean acid metabolism), dark (module M00168, complete in this genome)]
1. Phosphoenolpyruvate + CO2 => Oxaloacetate. Orthophosphate + Oxaloacetate <=> H2O + Phosphoenolpyruvate + CO2 (R00345, EC 4.1.1.31). Catalysed by phosphoenolpyruvate carboxylase: ppc (Mex_1p1732), Mex_1p4982.
2. Oxaloacetate <=> (S)-Malate. (S)-Malate + NAD+ <=> Oxaloacetate + NADH + H+ (R00342, EC 1.1.1.37). Catalysed by malate dehydrogenase: mdh (Mex_1p1537).

[CAM (Crassulacean acid metabolism), light (module M00169, complete in this genome)]
1. (S)-Malate <=> Pyruvate + CO2. (S)-Malate + NADP+ <=> Pyruvate + CO2 + NADPH + H+ (R00216, EC 1.1.1.40). Catalysed by malate dehydrogenase (oxaloacetate-decarboxylating)(NADP+): dme (Mex_1p0594).
2. Pyruvate <=> Phosphoenolpyruvate. ATP + Pyruvate + Orthophosphate <=> AMP + Phosphoenolpyruvate + Diphosphate (R00206, EC 2.7.9.1). Catalysed by pyruvate, orthophosphate dikinase: ppdK (Mex_1p3097).

[Further reactions]
Acetyl phosphate <=> Acetate. ATP + Acetate <=> ADP + Acetyl phosphate (R00315, EC 2.7.2.1). Catalysed by acetate kinase: Mex_1p0383, Mex_1p1891, Mex_1p3807.
Phosphoenolpyruvate => Pyruvate. ATP + Pyruvate <=> ADP + Phosphoenolpyruvate (R00200, EC 2.7.1.40). Catalysed by pyruvate kinase: pyk (Mex_1p2749), pyk (Mex_1p2941), pyk (Mex_2p0140).
Acetyl phosphate => Acetate. Acetyl phosphate + H2O <=> Acetate + Orthophosphate (R00317, EC 3.6.1.7). Catalysed by acylphosphatase: acyP (Mex_1p3206).
Acetate <=> Acetyl adenylate. ATP + Acetate <=> Diphosphate + Acetyl adenylate (R00316, EC 6.2.1.1). Catalysed by acetyl-CoA synthetase: acs (Mex_1p2531), Mex_1p4877.
Acetyl adenylate <=> Acetyl-CoA. Acetyl adenylate + CoA <=> AMP + Acetyl-CoA (R00236, EC 6.2.1.1). Catalysed by acetyl-CoA synthetase: acs, Mex_1p4877.
Acetyl-CoA => Acetoacetyl-CoA. 2 Acetyl-CoA <=> CoA + Acetoacetyl-CoA (R00238, EC 2.3.1.9). Catalysed by acetyl-CoA C-acetyltransferase: Mex_1p3455, phaA (Mex_1p3700).
Pyruvate => Acetate. Pyruvate + Ubiquinone + H2O <=> Acetate + Ubiquinol + CO2 (R03145, EC 1.2.5.1). Catalysed by pyruvate dehydrogenase (quinone): poxB (Mex_1p1455).
Acetyl-CoA => Malonyl-CoA. ATP + Acetyl-CoA + HCO3- <=> ADP + Orthophosphate + Malonyl-CoA (R00742, EC 6.4.1.2). Catalysed by acetyl-CoA carboxylase, biotin carboxylase subunit: accC (Mex_1p0866); acetyl-CoA carboxylase carboxyl transferase subunit alpha: accA (Mex_1p5183); acetyl-CoA carboxylase carboxyl transferase subunit beta: accD (Mex_1p4889); acetyl-CoA carboxylase biotin carboxyl carrier protein: accB (Mex_1p0865).
Acetyl-CoA <=> Acetate. Acetyl-CoA + Propanoate <=> Acetate + Propanoyl-CoA (R00928, EC 2.8.3.1). Catalysed by propionate CoA-transferase: Mex_1p2054.
Acetyl-CoA => alpha-Isopropylmalate. alpha-Isopropylmalate + CoA <=> Acetyl-CoA + 3-Methyl-2-oxobutanoic acid + H2O (R01213, EC 2.3.3.13). Catalysed by 2-isopropylmalate synthase: leuA (Mex_1p2867).
(R)-Lactate <=> Pyruvate. (R)-Lactate + NAD+ <=> Pyruvate + NADH + H+ (R00704, EC 1.1.1.28). Catalysed by D-lactate dehydrogenase: ldhA (Mex_1p4794).
Oxaloacetate <=> Phosphoenolpyruvate. ATP + Oxaloacetate <=> ADP + Phosphoenolpyruvate + CO2 (R00341, EC 4.1.1.49). Catalysed by phosphoenolpyruvate carboxykinase (ATP): pck (Mex_1p1533).
Phosphoenolpyruvate => Pyruvate. Nucleoside triphosphate + Pyruvate <=> NDP + Phosphoenolpyruvate (R02320, EC 2.7.1.40). Catalysed by pyruvate kinase: pyk.
(S)-Malate <=> Fumarate. (S)-Malate <=> Fumarate + H2O (R01082, EC 4.2.1.2). Catalysed by fumarate hydratase, class II: fumC (Mex_1p1338), fumC (Mex_1p2857).
(S)-Malate <=> Oxaloacetate. (S)-Malate + FAD <=> Oxaloacetate + FADH2 (R01257, EC 1.1.5.4). Catalysed by malate dehydrogenase (quinone): mqo (Mex_1p1401).
Acetaldehyde <=> Acetate. Acetaldehyde + NAD+ + H2O <=> Acetate + NADH + H+ (R00710, EC 1.2.1.3). Catalysed by alcohol / (R,R)-butanediol / aldehyde dehydrogenase: adh (Mex_1p3748).
Acetaldehyde <=> Acetate. Acetaldehyde + NADP+ + H2O <=> Acetate + NADPH + H+ (R00711, EC 1.2.1.-). Catalysed by aldehyde dehydrogenase: aldA (Mex_1p3652).
Ethanol <=> Acetaldehyde. Ethanol + NAD+ <=> Acetaldehyde + NADH + H+ (R00754, EC 1.1.1.1). Catalysed by alcohol dehydrogenase, propanol-preferring: Mex_1p3803; alcohol / (R,R)-butanediol / aldehyde dehydrogenase: adh.
(R)-S-Lactoylglutathione => (R)-Lactate. (R)-S-Lactoylglutathione + H2O <=> Glutathione + (R)-Lactate (R01736, EC 3.1.2.6). Catalysed by hydroxyacylglutathione hydrolase: Mex_1p2476, ycbL (Mex_1p2545).
(R)-S-Lactoylglutathione <=> Methylglyoxal. (R)-S-Lactoylglutathione <=> Glutathione + Methylglyoxal (R02530, EC 4.4.1.5). Catalysed by lactoylglutathione lyase: Mex_1p0359, Mex_1p4683.
Ethanol <=> Acetaldehyde. Ethanol + 2 Ferricytochrome c <=> 2 Ferrocytochrome c + Acetaldehyde + 2 H+ (R05198, EC 1.1.2.8). Catalysed by alcohol dehydrogenase (cytochrome c): exa (Mex_1p1139).
Ethanol <=> Acetaldehyde. Ethanol + 2 Ferricytochrome cL <=> Acetaldehyde + 2 Ferrocytochrome cL + 2 H+ (R09127, EC 1.1.2.7). Catalysed by methanol dehydrogenase (cytochrome c) subunit 1: mxaF (Mex_1p4538); methanol dehydrogenase (cytochrome c) subunit 2: mxaI (Mex_1p4535).

[Modules complete in this genome]
CAM (Crassulacean acid metabolism), dark (M00168)
Pyruvate oxidation, pyruvate => acetyl-CoA (M00307)
CAM (Crassulacean acid metabolism), light (M00169)
